# 2-Oxocarboxylic acid metabolism - Phosphitispora sp. TUW77
KEGG pathway phos01210
Organism: Phosphitispora sp. TUW77 (Prokaryotes > Bacteria > Clostridia > Phosphitispora)
Projected from a reference pathway through KEGG orthologs, so not all of it need apply to this organism.
Only part of this genome's gene assignments is listed here.
Class: Pathway map

2-Oxocarboxylic acids, also called 2-oxo acids and alpha-keto acids, are the most elementary set of metabolites that includes pyruvate (2-oxopropanoate), 2-oxobutanoate, oxaloacetate (2-oxosuccinate) and 2-oxoglutarate. This diagram illustrates the architecture of chain extension and modification reaction modules for 2-oxocarboxylic acids. The chain extension module RM001 is a tricarboxylic pathway where acetyl-CoA derived carbon is used to extend the chain length by one. The chain modification modules RM002 (including RM032) and RM033, together with a reductive amination step (RC00006 or RC00036), generate basic and branched-chain amino acids, respectively. The modification module RM030 is used in the biosynthesis of glucosinolates, a class of plant secondary metabolites, for conversion to oxime followed by addition of thio-glucose moiety. Furthermore, the chain extension from 2-oxoadipate to 2-oxosuberate is followed by coenzyme B biosynthesis in methonogenic archaea.

## Valine/isoleucine biosynthesis, pyruvate => valine / 2-oxobutanoate => isoleucine (module M00019, complete in this genome)
1) Pyruvate => (S)-2-Acetolactate. (S)-2-Acetolactate + CO2 <=> 2 Pyruvate (R00226, EC 2.2.1.6). Catalysed by acetolactate synthase I/II/III large subunit: ilvB (ABFY19_01405), ilvB (ABFY19_01420); acetolactate synthase I/III small subunit: ilvN (ABFY19_01410).
2) (S)-2-Acetolactate <=> 3-Hydroxy-3-methyl-2-oxobutanoic acid (R05071, EC 1.1.1.86). Catalysed by ketol-acid reductoisomerase: ilvC (ABFY19_01415).
3) 3-Hydroxy-3-methyl-2-oxobutanoic acid => (R)-2,3-Dihydroxy-3-methylbutanoate. (R)-2,3-Dihydroxy-3-methylbutanoate + NADP+ <=> 3-Hydroxy-3-methyl-2-oxobutanoic acid + NADPH + H+ (R04440, EC 1.1.1.86). Catalysed by ketol-acid reductoisomerase: ilvC.
* Alternative to steps 2-3: (S)-2-Acetolactate => (R)-2,3-Dihydroxy-3-methylbutanoate. (R)-2,3-Dihydroxy-3-methylbutanoate + NADP+ <=> (S)-2-Acetolactate + NADPH + H+ (R04439, EC 1.1.1.86). Catalysed by ketol-acid reductoisomerase: ilvC.
4) (R)-2,3-Dihydroxy-3-methylbutanoate => 3-Methyl-2-oxobutanoic acid. (R)-2,3-Dihydroxy-3-methylbutanoate <=> 3-Methyl-2-oxobutanoic acid + H2O (R04441, EC 4.2.1.9). Catalysed by dihydroxy-acid dehydratase: ilvD (ABFY19_01400).
5) 3-Methyl-2-oxobutanoic acid <=> L-Valine. Reaction R01214.
6) New starting compound: 2-Oxobutanoate => (S)-2-Aceto-2-hydroxybutanoate. Pyruvate + 2-Oxobutanoate <=> (S)-2-Aceto-2-hydroxybutanoate + CO2 (R08648, EC 2.2.1.6). Catalysed by acetolactate synthase I/II/III large subunit: ilvB; acetolactate synthase I/III small subunit: ilvN.
7) (S)-2-Aceto-2-hydroxybutanoate <=> (R)-3-Hydroxy-3-methyl-2-oxopentanoate (R05069, EC 1.1.1.86). Catalysed by ketol-acid reductoisomerase: ilvC.
8) (R)-3-Hydroxy-3-methyl-2-oxopentanoate => (R)-2,3-Dihydroxy-3-methylpentanoate. (R)-2,3-Dihydroxy-3-methylpentanoate + NADP+ <=> (R)-3-Hydroxy-3-methyl-2-oxopentanoate + NADPH + H+ (R05068, EC 1.1.1.86). Catalysed by ketol-acid reductoisomerase: ilvC.
9) (R)-2,3-Dihydroxy-3-methylpentanoate => (S)-3-Methyl-2-oxopentanoic acid. (R)-2,3-Dihydroxy-3-methylpentanoate <=> (S)-3-Methyl-2-oxopentanoic acid + H2O (R05070, EC 4.2.1.9). Catalysed by dihydroxy-acid dehydratase: ilvD.
10) (S)-3-Methyl-2-oxopentanoic acid <=> L-Isoleucine. Reaction R02199.

## Citrate cycle, first carbon oxidation, oxaloacetate => 2-oxoglutarate (module M00010, complete in this genome)
1) Oxaloacetate + Acetyl-CoA => Citrate. Citrate + CoA <=> Acetyl-CoA + H2O + Oxaloacetate (R00351, EC 2.3.3.5). Catalysed by 2-methylcitrate synthase: ABFY19_11660.
2) Citrate => Isocitrate. Reaction R01325 then R01900 or R01324.
3) Isocitrate => 2-Oxoglutarate. Isocitrate + NADP+ <=> Oxalosuccinate + NADPH + H+ (R01899, EC 1.1.1.42). Catalysed by isocitrate dehydrogenase: icd (ABFY19_02700). Then: Oxalosuccinate <=> 2-Oxoglutarate + CO2 (R00268, EC 1.1.1.42). Catalysed by isocitrate dehydrogenase: icd. Alternatively: Isocitrate + NADP+ <=> 2-Oxoglutarate + CO2 + NADPH + H+ (R00267, EC 1.1.1.42). Catalysed by isocitrate dehydrogenase: icd.

## Ornithine biosynthesis, glutamate => ornithine (module M00028, complete in this genome)
1) L-Glutamate => N-Acetyl-L-glutamate. Reaction R00259.
2) N-Acetyl-L-glutamate => N-Acetyl-L-glutamate 5-phosphate. ATP + N-Acetyl-L-glutamate <=> ADP + N-Acetyl-L-glutamate 5-phosphate (R02649, EC 2.7.2.8). Catalysed by acetylglutamate kinase: argB (ABFY19_01365).
3) N-Acetyl-L-glutamate 5-phosphate => N-Acetyl-L-glutamate 5-semialdehyde. N-Acetyl-L-glutamate 5-semialdehyde + Orthophosphate + NADP+ <=> N-Acetyl-L-glutamate 5-phosphate + NADPH + H+ (R03443, EC 1.2.1.38). Catalysed by N-acetyl-gamma-glutamyl-phosphate reductase: argC (ABFY19_01350).
4) N-Acetyl-L-glutamate 5-semialdehyde => N-Acetylornithine. N-Acetylornithine + 2-Oxoglutarate <=> N-Acetyl-L-glutamate 5-semialdehyde + L-Glutamate (R02283, EC 2.6.1.11). Catalysed by acetylornithine/N-succinyldiaminopimelate aminotransferase: ABFY19_01370.
5) N-Acetylornithine => L-Ornithine. Reaction R00669 or R02282.

## Further reactions
* (R)-2-Methylmalate => 2-Methylmaleate. (R)-2-Methylmalate <=> 2-Methylmaleate + H2O (R03896, EC 4.2.1.35). Catalysed by 3-isopropylmalate/(R)-2-methylmalate dehydratase large subunit: leuC (ABFY19_01430).
* 2-Methylmaleate => D-erythro-3-Methylmalate. 2-Methylmaleate + H2O <=> D-erythro-3-Methylmalate (R03898, EC 4.2.1.35). Catalysed by 3-isopropylmalate/(R)-2-methylmalate dehydratase large subunit: leuC.
* D-erythro-3-Methylmalate => 2-Oxobutanoate. 2-Oxobutanoate + CO2 + NADH + H+ <=> D-erythro-3-Methylmalate + NAD+ (R00994, EC 1.1.1.85). Catalysed by 3-isopropylmalate dehydrogenase: leuB (ABFY19_01440).
* alpha-Isopropylmalate => 2-Isopropylmaleate. alpha-Isopropylmalate <=> 2-Isopropylmaleate + H2O (R03968, EC 4.2.1.33). Catalysed by 3-isopropylmalate/(R)-2-methylmalate dehydratase large subunit: leuC.
* 2-Isopropylmaleate => (2R,3S)-3-Isopropylmalate. (2R,3S)-3-Isopropylmalate <=> 2-Isopropylmaleate + H2O (R04001, EC 4.2.1.33). Catalysed by 3-isopropylmalate/(R)-2-methylmalate dehydratase large subunit: leuC.
* (2R,3S)-3-Isopropylmalate => (2S)-2-Isopropyl-3-oxosuccinate. (2R,3S)-3-Isopropylmalate + NAD+ <=> (2S)-2-Isopropyl-3-oxosuccinate + NADH + H+ (R04426, EC 1.1.1.85). Catalysed by 3-isopropylmalate dehydrogenase: leuB.
* L-Aspartate => 4-Phospho-L-aspartate. ATP + L-Aspartate <=> ADP + 4-Phospho-L-aspartate (R00480, EC 2.7.2.4). Catalysed by aspartate kinase: dapG (ABFY19_01395), dapG (ABFY19_08130).
* alpha-Isopropylmalate => (2R,3S)-3-Isopropylmalate. (2R,3S)-3-Isopropylmalate <=> alpha-Isopropylmalate (R10170, EC 4.2.1.33). Catalysed by 3-isopropylmalate/(R)-2-methylmalate dehydratase large subunit: leuC.
* (2R,3S)-3-Isopropylmalate => 4-Methyl-2-oxopentanoate. (2R,3S)-3-Isopropylmalate + NAD+ <=> 4-Methyl-2-oxopentanoate + CO2 + NADH + H+ (R10052, EC 1.1.1.85). Catalysed by 3-isopropylmalate dehydrogenase: leuB.
* 2-(2'-Methylthio)ethylmalic acid <=> 3-(2'-Methylthio)ethylmalic acid (R08620, EC 4.2.1.170). Catalysed by 3-isopropylmalate/(R)-2-methylmalate dehydratase large subunit: leuC.
* 2-(3'-Methylthio)propylmalic acid <=> 3-(3'-Methylthio)propylmalic acid (R08624, EC 4.2.1.170). Catalysed by 3-isopropylmalate/(R)-2-methylmalate dehydratase large subunit: leuC.
* 2-(4'-Methylthio)butylmalic acid <=> 3-(4'-Methylthio)butylmalic acid (R08628, EC 4.2.1.170). Catalysed by 3-isopropylmalate/(R)-2-methylmalate dehydratase large subunit: leuC.
* 2-(5'-Methylthio)pentylmalic acid <=> 3-(5'-Methylthio)pentylmalic acid (R08634, EC 4.2.1.170). Catalysed by 3-isopropylmalate/(R)-2-methylmalate dehydratase large subunit: leuC.
* 2-(6'-Methylthio)hexylmalic acid <=> 3-(6'-Methylthio)hexylmalic acid (R08641, EC 4.2.1.170). Catalysed by 3-isopropylmalate/(R)-2-methylmalate dehydratase large subunit: leuC.
* 2-(7'-Methylthio)heptylmalic acid <=> 3-(7'-Methylthio)heptylmalic acid (R08645, EC 4.2.1.170). Catalysed by 3-isopropylmalate/(R)-2-methylmalate dehydratase large subunit: leuC.

## Modules complete in this genome
* Valine/isoleucine biosynthesis, pyruvate => valine / 2-oxobutanoate => isoleucine (M00019)
* Ornithine biosynthesis, glutamate => ornithine (M00028)
* Citrate cycle, first carbon oxidation, oxaloacetate => 2-oxoglutarate (M00010)
